Organism: Saccharomyces cerevisiae
Category: Metabolite Pathway / Metabolic

Summary
The biosynthesis of cardiolipin (CL) begins in the endoplasmic reticulum. Glycerone phosphate interacts with an NADPH resulting in the release of NADP and glycerol 3-phosphate. Glycerol 3-phosphate reacts with glycerol-3-phosphate O-acyltransferase resulting in the release of 1-acyl-sn-glycerol 3-phosphate (lysophosphatidic acid or LysoPA). The resulting compound reacts with an acyl-CoA via lysophosphatidate acyltransferase, resulting in the release of a phosphatidic acid (PA or 1,2-diacyl-sn-glycerol 3-phosphate). Phosphatidic acid is transported to the mitochondrial outer membrane. Once in, it gets transported into the mitochondrial inner membrane. The phosphatidic acid reacts with cytidine triphosphate through a phosphatidate cytidyltransferase resulting in the release of a CDP-diacylglycerol (CDP-DG). The resulting compound reacts with a glycerol 3-phosphate through a CDP-diacylglycerol-glycerol-3-phosphate 3-phosphatidyltransferase resulting in the release of cytidine monophosphate and phosphatidylglycerophosphate (PGP). PGP reacts with phosphatidylglycerophosphatase GEP4 resulting in the release of phosphatidylglycerol (PG). PG reacts with a CDP-DG through a cardiolipin synthase resulting in the release of CL and cytidine monophosphate. Cardiolipin remodelling begins with the removal of an acyl chain to form 1-monolysocardiolipin (1-MLCL) via the lipase Cld1p. This is followed by the enzyme Taz1p transferring an acyl chain from a phospholipid (e.g. phosphatidylcholine) to reform cardiolipin.

Proteins
Glycerol-3-phosphate O-acyltransferase 2 (GPT2, P36148); Glycerol-3-phosphate O-acyltransferase 1 (SCT1, P32784); acyl-CoA:lyso-phospholipid acyltransferase (ALE1, Q08548); Probable 1-acyl-sn-glycerol-3-phosphate acyltransferase (SLC1, P33333); Lipase 4 (TGL4, P36165); Lysophosphatidic acid:oleoyl-CoA acyltransferase 1 (LOA1, Q06508); Lipase 5 (TGL5, Q12043); CDP-diacylglycerol--glycerol-3-phosphate 3-phosphatidyltransferase (PGS1, P25578); Phosphatidate cytidylyltransferase, mitochondrial (TAM41, P53230); Phosphatidylglycerophosphatase GEP4, mitochondrial (GEP4, P38812); Protein UPS1, mitochondrial (UPS1, Q05776); Mitochondrial distribution and morphology protein 34 (MDM34, P53083); Phosphatidate cytidylyltransferase (CDS1, P38221); Mitochondrial distribution and morphology protein 35 (MDM35, O60200); Maintenance of mitochondrial morphology protein 1 (MMM1, P41800); Mitochondrial distribution and morphology protein 10 (MDM10, P18409); Mitochondrial distribution and morphology protein 12 (MDM12, Q92328); Cardiolipin synthase (CMP-forming) (CRD1, Q07560); lipase Cldp1 (CENPK1137D_3078, N1P9W4); transacylase Taz1p (CENPK1137D_1833, N1NWI7)

Metabolites
(2E)-Hexadecenoyl-CoA; 1-MLCL(0:0/16:0/16:0/16:0); 1-palmitoylglycerol 3-phosphate; 2-MLCL(16:0/16:0/16:0/0:0); CDP-DG(12:0/16:1(9Z)); CDP-DG(18:1(11Z)/24:1(11Z)); CL(12:0/16:1(9Z)/18:1(11Z)/24:1(11Z)); Coenzyme A; Cytidine monophosphate; Cytidine triphosphate; Glycerol 3-phosphate; Glycerone phosphate; Hydrogen Ion; NADP; NADPH; PA(12:0/16:1(9Z)); PG(16:0/16:0); PGP(16:0/16:0); Palmityl-CoA; Phosphate; Pyrophosphate; Water

Reactions
1. Hydrogen Ion + Glycerone phosphate + NADPH => NADP + Glycerol 3-phosphate
2. (2E)-Hexadecenoyl-CoA + Glycerol 3-phosphate => Coenzyme A + 1-palmitoylglycerol 3-phosphate; enzyme: Glycerol-3-phosphate O-acyltransferase (GPT2, SCT1)
3. Palmityl-CoA + 1-palmitoylglycerol 3-phosphate => Coenzyme A + PA(12:0/16:1(9Z)); enzyme: oleoyl-CoA: lysophosphatidate acyltransferase (LOA1, ALE1, TGL4, SLC1, TGL5)
4. Transport: PA(12:0/16:1(9Z)) [Endoplasmic Reticulum] => PA(12:0/16:1(9Z)) [Mitochondrial Outer Membrane]; transporter: ERMES COMPLEX (MMM1, MDM12, MDM10, MDM34)
5. Transport: PA(12:0/16:1(9Z)) [Mitochondrial Outer Membrane] => PA(12:0/16:1(9Z)) [Inner Membrane]; transporter: Ups1/Mdm35p heterodimer (UPS1, MDM35)
6. PA(12:0/16:1(9Z)) + Cytidine triphosphate + Hydrogen Ion => CDP-DG(12:0/16:1(9Z)) + Pyrophosphate; enzyme: Phosphatidate cytidylyltransferase (CDS1, TAM41); EC 2.7.7.41
7. CDP-DG(12:0/16:1(9Z)) + Glycerol 3-phosphate => Cytidine monophosphate + PGP(16:0/16:0) + Hydrogen Ion; enzyme: CDP-diacylglycerol--glycerol-3-phosphate 3-phosphatidyltransferase (PGS1); EC 2.7.8.5
8. Water + PGP(16:0/16:0) => PG(16:0/16:0) + Phosphate; enzyme: Phosphatidylglycerophosphatase GEP4, mitochondrial (GEP4); EC 3.1.3.27
9. PG(16:0/16:0) + CDP-DG(18:1(11Z)/24:1(11Z)) => Cytidine monophosphate + Hydrogen Ion + CL(12:0/16:1(9Z)/18:1(11Z)/24:1(11Z)); enzyme: Cardiolipin synthase (CMP-forming) (CRD1); EC 2.7.8.41
10. CL(12:0/16:1(9Z)/18:1(11Z)/24:1(11Z)) => CL(12:0/16:1(9Z)/18:1(11Z)/24:1(11Z)) (the change is not specified)
11. CL(12:0/16:1(9Z)/18:1(11Z)/24:1(11Z)) => 1-MLCL(0:0/16:0/16:0/16:0); enzyme: lipase Cldp1 (CENPK1137D_3078)
12. 1-MLCL(0:0/16:0/16:0/16:0) => 2-MLCL(16:0/16:0/16:0/0:0)
13. 2-MLCL(16:0/16:0/16:0/0:0) => 2-MLCL(16:0/16:0/16:0/0:0) (the change is not specified)
14. 2-MLCL(16:0/16:0/16:0/0:0) => CL(12:0/16:1(9Z)/18:1(11Z)/24:1(11Z)); enzyme: transacylase Taz1p (CENPK1137D_1833)

References
PMID 8196651, PMID 7961476, PMID 15210723, PMID 7476212, PMID 8789261, PMID 9169874, PMID 11544256, PMID 8196765, PMID 24374639, PMID 7608137, PMID 1332308, PMID 8972579, PMID 8203164

Pathway: Cardiolipin Biosynthesis CL(12:0/16:1(9Z)/18:1(11Z)/24:1(11Z)) (SMP0006669, PW007467)